Ethylbenzene degradation in Rhizobium tropici CIAT 899
Subsystem of Path2Models BMID000000142381, a genome-scale metabolic model of Rhizobium tropici CIAT 899. It holds 1 reaction and 1 gene.
The model assigns no subsystems; reactions are grouped by the KEGG pathway of their KEGG reaction, so a group may be only a fragment of its pathway. Arrows are two-way because the pipeline did not curate directions.

- H(+) + NADH(2-) + ethylbenzene + dioxygen ⇌ cis-1,2-dihydro-3-ethylcatechol + NAD(+) in the intracellular. R05440 (EC 1.14.12.-), encoded by RTCIAT899_PC07060.